One subsystem of Lactobacillus curvatus CRL 705 (Tjmoutinho/Lactobacillus), a genome-scale metabolic model of Latilactobacillus curvatus CRL 705: 7 reactions and 5 genes.
The model file names no subsystems; reactions are grouped by the subsystem or pathway that their identifiers have in BiGG, VMH, KEGG or MetaCyc, so a group may be only a fragment of its pathway.

1. UDP-N-acetylmuramoyl-L-alanyl-D-glutamate:L-lysine gamma-ligase (ADP-forming), EC 6.3.2.7
   ATP + L-Lysine + UDP-N-acetylmuramoyl-L-alanyl-D-glutamate ⇌ ADP + Phosphate + H+ + UDP-N-acetylmuramoyl-L-alanyl-D-glutamyl-L-lysine  (cytosol)
   Genes: 1074451_._3_._peg_._186

2. Undecaprenyl-diphosphate phosphohydrolase, EC 3.6.1.27
   H2O + Bactoprenyl diphosphate → Phosphate + 2 H+ + Undecaprenylphosphate  (cytosol)
   Genes: 1074451_._3_._peg_._441

3. UDPMurAc(oyl-L-Ala-D-gamma-Glu-L-Lys-D-Ala-D-Ala):undecaprenyl-phosphate phospho-N-acetylmuramoyl-pentapeptide-transferase, EC 2.7.8.13
   Undecaprenylphosphate + UDPMurAc(oyl-L-Ala-D-gamma-Glu-L-Lys-D-Ala-D-Ala) ⇌ UMP + MurAc(oyl-L-Ala-D-gamma-Glu-L-Lys-D-Ala-D-Ala)-diphospho- undecaprenol  (cytosol)
   Genes: 1074451_._3_._peg_._1224

4. UDP-N-acetylmuramoyl-L-alanyl-gamma-D-glutamyl-meso-2,6-diaminopimeloyl-D-alanyl-D-alanine:undecaprenyl-phosphate phospho-N-acetylmuramoyl-pentapeptide-transferase, EC 2.7.8.13
   Undecaprenylphosphate + UDP-N-acetylmuramoyl-L-alanyl-D-glutamyl-6-carboxy-L-lysyl-D-alanyl- D-alanine ⇌ UMP + Undecaprenyl-diphospho-N-acetylmuramoyl-L-alanyl-D-glutamyl-meso-2-6-diaminopimeloyl-D-alanyl-D-alanine  (cytosol)
   Genes: 1074451_._3_._peg_._1224

5. UDP-N-acetyl-D-glucosamine:undecaprenyl-diphospho-N-acetylmuramoyl-L-alanyl-gamma-D-glutamyl-meso-2,6-diaminopimeloyl-D-alanyl-D-alanine 4-beta-N-acetylglucosaminlytransferase, EC 2.4.1.227
   UDP-N-acetylglucosamine + Undecaprenyl-diphospho-N-acetylmuramoyl-L-alanyl-D-glutamyl-meso-2-6-diaminopimeloyl-D-alanyl-D-alanine ⇌ UDP + Undecaprenyl-diphospho-N-acetylmuramoyl--N-acetylglucosamine-L-ala-D-glu-meso-2-6-diaminopimeloyl-D-ala-D-ala  (cytosol)
   Genes: 1074451_._3_._peg_._1226

6. UDP-N-acetyl-D-glucosamine:N-acetyl-alpha-D-muramyl(oyl-L-Ala-gamma-D-Glu-L-Lys-D-Ala-D-Ala)-diphosphoundecaprenol 4-beta-N-acetylglucosaminlytransferase, EC 2.4.1.227
   UDP-N-acetylglucosamine + MurAc(oyl-L-Ala-D-gamma-Glu-L-Lys-D-Ala-D-Ala)-diphospho- undecaprenol ⇌ UDP + Undecaprenyl-diphospho-N-acetylmuramoyl-(N-acetylglucosamine)-L-alanyl-gamma-D-glutamyl-L-lysyl-D-alanyl-D-alanine  (cytosol)
   Genes: 1074451_._3_._peg_._1226

7. Undecaprenyl-diphospho-N-acetylmuramoyl-(N-acetylglucosamine)-L-alanyl-gamma-D-glutamyl-L-lysyl-D-alanyl-D-alanine:ammonia ligase (ADP-forming), EC 6.3.5.-
   ATP + NH3 + Undecaprenyl-diphospho-N-acetylmuramoyl-(N-acetylglucosamine)-L-alanyl-gamma-D-glutamyl-L-lysyl-D-alanyl-D-alanine → ADP + Phosphate + H+ + Undecaprenyl-diphospho-N-acetylmuramoyl-(N-acetylglucosamine)-L-alanyl-D-isoglutaminyl-L-lysyl-D-alanyl-D-alanine  (cytosol)
   Genes: 1074451_._3_._peg_._198

Genes: 1074451_._3_._peg_._1226, 1074451_._3_._peg_._1224, 1074451_._3_._peg_._186, 1074451_._3_._peg_._198, 1074451_._3_._peg_._441

Subsystem: Peptidoglycan biosynthesis